One subsystem of filtered-Reactions.tbl (DriesClose/Validation-PaRMMoSaHN), a genome-scale metabolic model of an organism or community that the file does not name: 34 reactions and 5 genes.

- H2O + NAD -> 2 H+ + AMP + Nicotinamide ribonucleotide in the cytosol. NAD+ phosphohydrolase (EC 3.6.1.23, 3.6.1.9, 3.6.1.19), encoded by BPNJPA_14830. KEGG R00103; MetaNetX MNXR101861.
- ATP + 2'-Deoxy-5-hydroxymethylcytidine-5'-diphosphate <-> ADP + 2'-Deoxy-5-hydroxymethylcytidine-5'-triphosphate in the cytosol. ATP:2'-deoxy-5-hydroxymethylcytidine-5'-diphosphate phosphotransferase (EC 2.7.4.6), encoded by BPNJPA_00845. KEGG R00139; MetaNetX MNXR106405.
- ATP + UDP <-> ADP + UTP in the cytosol. ATP:UDP phosphotransferase (EC 2.7.4.6), encoded by BPNJPA_00845. KEGG R00156; MetaNetX MNXR101935.
- H2O + UTP -> 2 H+ + PPi + UMP in the cytosol. Uridine triphosphate pyrophosphohydrolase (EC 3.6.1.23, 3.6.1.9, 3.6.1.19), encoded by BPNJPA_14830. KEGG R00662; MetaNetX MNXR102055.
- H2O + FAD -> 2 H+ + AMP + FMN in the cytosol. FAD nucleotidohydrolase (EC 3.6.1.23, 3.6.1.9, 3.6.1.19), encoded by BPNJPA_14830. KEGG R00160; MetaNetX MNXR99209.
- 5-10-Methylenetetrahydrofolate + dUMP + FMNH2 <-> H+ + FMN + Tetrahydrofolate + dTMP in the cytosol. TMDSf (EC 2.1.1.45), encoded by BPNJPA_04730.
- H2O + UDP-glucose -> 2 H+ + UMP + Glucose-1-phosphate in the cytosol. UDP-glucose glucophosphohydrolase (EC 3.6.1.23, 3.6.1.9, 3.6.1.19), encoded by BPNJPA_14830. MetaNetX MNXR105070.
- ATP + GDP <-> ADP + GTP in the cytosol. ATP:GDP phosphotransferase (EC 2.7.4.6), encoded by BPNJPA_00845. KEGG R00330; MetaNetX MNXR96119.
- ATP + NDP <-> ADP + NTP in the cytosol. ATP:nucleoside-diphosphate phosphotransferase (EC 2.7.4.6), encoded by BPNJPA_00845. KEGG R00331; MetaNetX MNXR106478.
- H2O + GTP -> 2 H+ + PPi + GMP in the cytosol. GTP diphosphohydrolase (diphosphate-forming) (EC 3.6.1.23, 3.6.1.9, 3.6.1.19), encoded by BPNJPA_14830. KEGG R00426; MetaNetX MNXR102052.
- H2O + 3-phosphoadenylylsulfate -> 2 H+ + Adenosine 3-5-bisphosphate + Sulfate in the cytosol. 3'-phosphoadenylyl-sulfate sulfohydrolase (EC 3.6.1.23, 3.6.1.9, 3.6.1.19), encoded by BPNJPA_14830. KEGG R00507; MetaNetX MNXR102378.
- ATP + CDP <-> ADP + CTP in the cytosol. ATP:CDP phosphotransferase (EC 2.7.4.6), encoded by BPNJPA_00845. KEGG R00570; MetaNetX MNXR101936.
- ATP + IDP <-> ADP + ITP in the cytosol. ATP:IDP phosphotransferase (EC 2.7.4.6), encoded by BPNJPA_00845. KEGG R00722; MetaNetX MNXR101941.
- H2O + ITP -> 2 H+ + PPi + IMP in the cytosol. Inosine 5'-triphosphate pyrophosphohydrolase (EC 3.6.1.23, 3.6.1.9, 3.6.1.19), encoded by BPNJPA_14830. KEGG R00720; MetaNetX MNXR102056.
- ATP + dTDP <-> ADP + TTP in the cytosol. ATP:dTDP phosphotransferase (EC 2.7.4.6), encoded by BPNJPA_00845. KEGG R02093; MetaNetX MNXR101937.
- H2O + XTP -> 2 H+ + PPi + XMP in the cytosol. XTP pyrophosphohydrolase (EC 3.6.1.23, 3.6.1.9, 3.6.1.19), encoded by BPNJPA_14830. KEGG R02720; MetaNetX MNXR102051.
- H2O + Deamido-NAD -> 2 H+ + AMP + Nicotinate ribonucleotide in the cytosol. Deamino-NAD+ nucleotidohydrolase (EC 3.6.1.23, 3.6.1.9, 3.6.1.19), encoded by BPNJPA_14830. KEGG R03004; MetaNetX MNXR97624.
- H2O + Dephospho-CoA -> 2 H+ + AMP + Phosphopantetheine in the cytosol. Dephospho-CoA nucleotidohydrolase (EC 3.6.1.23, 3.6.1.9, 3.6.1.19), encoded by BPNJPA_14830. KEGG R03036; MetaNetX MNXR97763.
- ATP + dIDP <-> ADP + dITP in the cytosol. ATP:dIDP phosphotransferase (EC 2.7.4.6), encoded by BPNJPA_00845. KEGG R03530; MetaNetX MNXR101934.
- H2O + dITP -> 2 H+ + PPi + dIMP in the cytosol. 2'-Deoxyinosine-5'-triphosphate pyrophosphohydrolase (EC 3.6.1.23, 3.6.1.9, 3.6.1.19), encoded by BPNJPA_14830. KEGG R03531; MetaNetX MNXR102050.
- H2O + Dinucleotide -> 2 Mononucleotide in the cytosol. Dinucleotide nucleotidohydrolase (EC 3.6.1.23, 3.6.1.9, 3.6.1.19), encoded by BPNJPA_14830. KEGG R00056; MetaNetX MNXR106363.
- H2O + 6-Thioinosine-5'-triphosphate -> H+ + PPi + 6-Thioinosine 5'-monophosphate in the cytosol. inosine triphosphate pyrophosphatase (EC 3.6.1.23, 3.6.1.9, 3.6.1.19), encoded by BPNJPA_14830. KEGG R08243; MetaNetX MNXR111800.
- ATP + dADP <-> ADP + dATP in the cytosol. ATP:dADP phosphotransferase (EC 2.7.4.6), encoded by BPNJPA_00845. KEGG R01137; MetaNetX MNXR101940.
- H2O + dGTP -> 2 H+ + PPi + dGMP in the cytosol. 2'-Deoxyguanosine 5'-triphosphate diphosphohydrolase (EC 3.6.1.23, 3.6.1.9, 3.6.1.19), encoded by BPNJPA_14830. KEGG R01855; MetaNetX MNXR102049.
- ATP + dGDP <-> ADP + dGTP in the cytosol. ATP:dGDP phosphotransferase (EC 2.7.4.6), encoded by BPNJPA_00845. KEGG R01857; MetaNetX MNXR96118.
- H2O + dUTP -> 2 H+ + PPi + dUMP in the cytosol. dUTP nucleotidohydrolase (EC 3.6.1.23, 3.6.1.9, 3.6.1.19), encoded by BPNJPA_14830. KEGG R02100; MetaNetX MNXR97822.
- 5-10-Methylenetetrahydrofolate + dUMP -> Dihydrofolate + dTMP in the cytosol. 5,10-Methylenetetrahydrofolate:dUMP C-methyltransferase (EC 2.1.1.45), encoded by BPNJPA_04730. KEGG R02101; MetaNetX MNXR104889.
- ATP + dCDP <-> ADP + dCTP in the cytosol. ATP:dCDP phosphotransferase (EC 2.7.4.6), encoded by BPNJPA_00845. KEGG R02326; MetaNetX MNXR101939.
- ATP + dUDP <-> ADP + dUTP in the cytosol. ATP:dUDP phosphotransferase (EC 2.7.4.6), encoded by BPNJPA_00845. KEGG R02331; MetaNetX MNXR101938.
- ADP + trdrd -> H2O + dADP + trdox in the cytosol. 2'-Deoxyadenosine 5'-diphosphate:oxidized-thioredoxin 2'-oxidoreductase (EC 1.17.4.1), encoded by BPNJPA_00670 and BPNJPA_00675. KEGG R02017; MetaNetX MNXR104060.
- H2O + trdox + 2'-Deoxyribonucleoside diphosphate <-> trdrd + Ribonucleoside diphosphate in the cytosol. 2'-Deoxyribonucleoside diphosphate:oxidized-thioredoxin 2'-oxidoreductase (EC 1.17.4.1), encoded by BPNJPA_00670 and BPNJPA_00675. KEGG R04294; MetaNetX MNXR108790.
- GDP + trdrd -> H2O + dGDP + trdox in the cytosol. 2'-Deoxyguanosine 5'-diphosphate:oxidized-thioredoxin 2'-oxidoreductase (EC 1.17.4.1), encoded by BPNJPA_00670 and BPNJPA_00675. KEGG R02019; MetaNetX MNXR104062.
- UDP + trdrd -> H2O + dUDP + trdox in the cytosol. 2'-Deoxyuridine 5'-diphosphate:oxidized-thioredoxin 2'-oxidoreductase (EC 1.17.4.1), encoded by BPNJPA_00670 and BPNJPA_00675. KEGG R02018; MetaNetX MNXR104066.
- CDP + trdrd -> H2O + dCDP + trdox in the cytosol. 2'-Deoxycytidine diphosphate:oxidized-thioredoxin 2'-oxidoreductase (EC 1.17.4.1), encoded by BPNJPA_00670 and BPNJPA_00675. KEGG R02024; MetaNetX MNXR104064.

Subsystem: pyrimidine deoxyribonucleotides de novo biosynthesis I